Cardiolipin Biosynthesis CL(i-12:0/i-19:0/i-14:0/a-13:0)[rac] (SMP0470967)

Organism: Homo sapiens
Category: Metabolite Pathway / Metabolic

Summary
Cardiolipin (CL) is an important component of the inner mitochondrial membrane where it constitutes about 20% of the total lipid composition. It is essential for the optimal function of numerous enzymes that are involved in mitochondrial energy metabolism (Wikipedia). Cardiolipin biosynthesis occurs mainly in the mitochondria, but there also exists an alternative synthesis route for CDP-diacylglycerol that takes place in the endoplasmic reticulum. This second route may supplement this pathway. All membrane-localized enzymes are coloured dark green in the image. First, dihydroxyacetone phosphate (or glycerone phosphate) from glycolysis is used by the cytosolic enzyme glycerol-3-phosphate dehydrogenase [NAD(+)] to synthesize sn-glycerol 3-phosphate. Second, the mitochondrial outer membrane enzyme glycerol-3-phosphate acyltransferase esterifies an acyl-group to the sn-1 position of sn-glycerol 3-phosphate to form 1-acyl-sn-glycerol 3-phosphate (lysophosphatidic acid or LPA). Third, the enzyme 1-acyl-sn-glycerol-3-phosphate acyltransferase converts LPA into phosphatidic acid (PA or 1,2-diacyl-sn-glycerol 3-phosphate) by esterifying an acyl-group to the sn-2 position of the glycerol backbone. PA is then transferred to the inner mitochondrial membrane to continue cardiolipin synthesis. Fourth, magnesium-dependent phosphatidate cytidylyltransferase catalyzes the conversion of PA into CDP-diacylglycerol. Fifth, CDP-diacylglycerol--glycerol-3-phosphate 3-phosphatidyltransferase synthesizes phosphatidylglycerophosphate (PGP). Sixth, phosphatidylglycerophosphatase and protein-tyrosine phosphatase dephosphorylates PGP to form phosphatidylglycerol (PG). Last, cardiolipin synthase catalyzes the synthesis of cardiolipin by transferring a phosphatidyl group from a second CDP-diacylglycerol to PG. It requires a divalent metal cation cofactor.

References
PMID 16678169, PMID 21173190, PMID 22409430, PMID 18238778, PMID 16460752, PMID 24549054, PMID 7772607, PMID 14702039, PMID 17974005